Organism: Saccharomyces cerevisiae S288C
Source: YMDB

Proteins:
Probable 1-acyl-sn-glycerol-3-phosphate acyltransferase (SLC1, YDL052C, P33333); Glycerol-3-phosphate O-acyltransferase 1 (GPT1, YBL011W, P32784); Glycerol-3-phosphate O-acyltransferase 2 (GPT2, YKR067W, P36148); Lysophospholipid acyltransferase (ALE1, YOR175C, Q08548); CDP-diacylglycerol--glycerol-3-phosphate 3-phosphatidyltransferase (PGS1, YCL004W, P25578); Phosphatidate cytidylyltransferase (CDS1, YBR029C, P38221); Cardiolipin synthase (CRD1, YDL142C, Q07560); Lipase 5 (TGL5, YOR081C, Q12043); Lipase 4 (TGL4, YKR089C, P36165); Phosphatidylglycerophosphatase GEP4, mitochondrial (GEP4, YHR100C, P38812); Taz1p (N1NWI7); Cld1p (N1P9W4); Mitochondrial distribution and morphology protein 35 (MDM35, YKL053C-A, O60200); Mitochondrial distribution and morphology protein 10 (MDM10, YAL010C, P18409); Maintenance of mitochondrial morphology protein 1 (MMM1, YLL006W, P41800); Mitochondrial distribution and morphology protein 34 (MDM34, YGL219C, P53083); Phosphatidate cytidylyltransferase, mitochondrial (TAM41, YGR046W, P53230); Protein UPS1, mitochondrial (UPS1, YLR193C, Q05776); Lysophosphatidic acid:oleoyl-CoA acyltransferase 1 (LOA1, YPR139C, Q06508); Mitochondrial distribution and morphology protein 12 (MDM12, YOL009C, Q92328)

Metabolites:
Coenzyme A; Glycerol 3-phosphate; Pyrophosphate; LPA(16:0/0:0); Cytidine triphosphate; Palmityl-CoA; Dihydroxyacetone phosphate; Cytidine monophosphate; NADPH; NADP; hexadec-2-enoyl-CoA; palmitoyl-CoA; hydron; water; phosphate; PA(16:0/16:1(9Z)); CL(14:1(9Z)/16:1(9Z)/20:1(11Z)/22:1(11Z)); 1-MLCL(0:0/16:0/16:0/16:0); 2-MLCL(16:0/16:0/16:0/0:0); CDP-DG(14:1(9Z)/16:1(9Z)); CDP-DG(16:0/16:0); PA(14:1(9Z)/16:1(9Z)); PGP(14:1(9Z)/16:1(9Z)); PG(14:1(9Z)/16:1(9Z)); Glycerone phosphate

Reactions of these enzymes among the pathway's metabolites:
1. PA(14:1(9Z)/16:1(9Z)) + Hydrogen Ion + Cytidine triphosphate => Pyrophosphate + CDP-DG(14:1(9Z)/16:1(9Z)); enzyme: Phosphatidate cytidylyltransferase (CDS1), Phosphatidate cytidylyltransferase, mitochondrial (TAM41)
2. CDP-DG(14:1(9Z)/16:1(9Z)) + Glycerol 3-phosphate => PGP(14:1(9Z)/16:1(9Z)) + Hydrogen Ion + Cytidine monophosphate; enzyme: CDP-diacylglycerol--glycerol-3-phosphate 3-phosphatidyltransferase (PGS1)
3. PGP(14:1(9Z)/16:1(9Z)) + Water => Phosphate + PG(14:1(9Z)/16:1(9Z)); enzyme: Phosphatidylglycerophosphatase GEP4, mitochondrial (GEP4)
4. PG(14:1(9Z)/16:1(9Z)) + CDP-DG(16:0/16:0) => Cytidine monophosphate + Hydrogen Ion + CL(14:1(9Z)/16:1(9Z)/20:1(11Z)/22:1(11Z)); enzyme: Cardiolipin synthase (CRD1)
5. CL(14:1(9Z)/16:1(9Z)/20:1(11Z)/22:1(11Z)) => 1-MLCL(0:0/16:0/16:0/16:0); enzyme: Cld1p (N1P9W4)
6. 2-MLCL(16:0/16:0/16:0/0:0) => CL(14:1(9Z)/16:1(9Z)/20:1(11Z)/22:1(11Z)); enzyme: Taz1p (N1NWI7)

Pathway: Cardiolipin Biosynthesis CL(14:1(9Z)/16:1(9Z)/20:1(11Z)/22:1(11Z)) (PW011260)